Biosynthesis of various nucleotide sugars in Arabidopsis thaliana
Subsystem of Model Exported from COBRA Toolbox (emilpaulitz/PCM), a genome-scale metabolic model of Arabidopsis thaliana. It holds 3 reactions and 4 genes.

1. GTP:alpha-D-mannose-1-phosphate guanylyltransferase, EC 2.7.7.13
   Guanosine triphosphate + H+, proton + D-Mannose 1-phosphate => Diphosphate, Pyrophosphate + GDP-mannose  (chloroplast)
   Note: Imported from aragem model, gpr from Uniprot

2. GDP-alpha-D-mannose 4,6-hydro-lyase (GDP-4-dehydro-alpha-D-rhamnose-forming);, EC 4.2.1.47
   GDP-mannose => H2O, water + GDP-4-dehydro-6-deoxy-D-mannose  (chloroplast)
   Genes: Potri.005G116200 or Potri.007G013900 or GMD1 [At5g66280]
   Note: Evidence and GPR from Uniprot or BRENDA

3. GDP-L-fucose:NADP+ 4-oxidoreductase (3,5-epimerizing), EC 1.1.1.271
   Nicotinamide adenine dinucleotide phosphate - reduced + H+, proton + GDP-4-dehydro-6-deoxy-D-mannose => Nicotinamide adenine dinucleotide phosphate + GDP-L-fucose  (chloroplast)
   Genes: A0A7G2DUG9
   Note: Imported from aragem model, gpr from Uniprot